blankName (QuantitativeBiology/ai-hackathon-humangem): N-glycan metabolism
Organism: Homo sapiens
95 reactions and 69 genes.

1. MAR01532, EC 2.5.1.10
   dimethylallyl-PP + farnesyl-PP => PPi + trans,trans,cis-geranyl-geranyl-pp  (cytosol)
   Genes: GGPS1 or FDPS
   Evidence: PMID 9741684, 9054372

2. (2E,6E)-farnesyl-diphosphate:isopentenyl-diphosphate cistransferase (adding 10-55 isopentenyl units), EC 2.5.1.87
   16 isopentenyl-pPP + trans,trans,cis-geranyl-geranyl-pp => dehydrodolichol-diphosphate + 16 PPi  (cytosol)
   Genes: DHDDS

3. MAR07258
   dehydrodolichol-diphosphate + H2O => dehydrodolichol-phosphate + H+ + Pi  (cytosol)

4. MAR07259
   dehydrodolichol-phosphate + H2O => dehydrodolichol + Pi  (cytosol)

5. MAR07260
   dehydrodolichol + H+ + NADPH => dolichol + NADP+  (cytosol)

6. CTP:dolichol O-phosphotransferase, EC 2.7.1.108
   CTP + dolichol => CDP + dolichyl-phosphate + H+  (cytosol)
   Genes: DOLK

7. UDP-N-acetyl-D-glucosamine:dolichyl-phosphate N-acetyl-D-glucosamine phosphotransferase, EC 2.7.8.15
   dolichyl-phosphate + UDP-N-acetylglucosamine => N-acetyl-D-glucosaminyldiphosphodolichol + UMP  (cytosol)
   Genes: DPAGT1

8. MAR07265, EC 2.4.1.141
   N-acetyl-D-glucosaminyldiphosphodolichol + UDP-N-acetylglucosamine => H+ + N,N-chitobiosyldiphosphodolichol + UDP  (cytosol)
   Genes: ALG13 or ALG14

9. MAR07266, EC 2.4.1.142
   GDP-mannose + N,N-chitobiosyldiphosphodolichol => beta-D-mannosyldiacetylchitobiosyldiphosphodolichol + GDP + H+  (cytosol)
   Genes: ALG1

10. GDPmannose:glycolipid 1,3-alpha-D-mannosyltransferase, EC 2.4.1.132
   beta-D-mannosyldiacetylchitobiosyldiphosphodolichol + GDP-mannose => alpha-D-mannosyl-beta-D-mannosyl-diacetylchitobiosyldiphosphodolichol + GDP + H+  (cytosol)
   Genes: ALG2

11. GDP-D-mannose:D-Man-alpha-(1->3)-D-Man-beta-(1->4)-D-GlcNAc-beta-(1->4)-D-GlcNAc-diphosphodolichol alpha-6-mannosyltransferase, EC 2.4.1.257
   alpha-D-mannosyl-beta-D-mannosyl-diacetylchitobiosyldiphosphodolichol + GDP-mannose => G00005 + GDP + H+  (cytosol)
   Genes: ALG2

12. GDP-mannose:glycolipid 1,2-alpha-D-mannosyltransferase, EC 2.4.1.131
   G00005 + GDP-mannose => G10526 + GDP + H+  (cytosol)
   Genes: ALG11

13. GDP-mannose:glycolipid 1,2-alpha-D-mannosyltransferase, EC 2.4.1.131
   G10526 + GDP-mannose => G00006 + GDP + H+  (cytosol)
   Genes: ALG11

14. GDPmannose:dolichyl-phosphate O-beta-D-mannosyltransferase, EC 2.4.1.83
   dolichyl-phosphate + GDP-mannose => dolichyl-phosphate-D-mannose + GDP  (cytosol)
   Genes: (DPM1 and DPM2 and DPM3) or ALG12

15. UDPglucose:Dolichyl-Phosphate Beta-D-Glucosyltransferase (Liver), EC 2.4.1.117
   dolichyl-phosphate + UDP-glucose => UDP + dolichyl-D-glucosyl-phosphate  (cytosol)
   Genes: ALG5
   Evidence: PMID 8280060

16. Dolichyl Beta-D-Glucosyl Phosphate Flippase (Liver)
   dolichyl-D-glucosyl-phosphate [cytosol] => dolichyl-D-glucosyl-phosphate [endoplasmic reticulum]
   Evidence: PMID 12137737

17. dolichyl beta-D-glucosyl phosphate:D-Man-alpha-(1->2)-D-Man-alpha-(1->2)-D-Man-alpha-(1->3)-[D-Man-alpha-(1->2)-D-Man-alpha-(1->3)-[D-Man-alpha-(1->2)-D-Man-alpha-(1->6)]-D-Man-alpha-(1->6)]-D-Man-beta-(1->4)-D-GlcNAc-beta-(1->4)-D-GlcNAc-diphosphodolichol alpha-1,3-glucosyltransferase, EC 2.4.1.267
   dolichyl-D-glucosyl-phosphate + G00007 => dolichyl-phosphate + G10598 + H+  (endoplasmic reticulum)
   Genes: ALG6

18. MAR07261, EC 2.4.1.256
   dolichyl-phosphate + H2O => dolichol + Pi  (endoplasmic reticulum)
   Genes: ALG10

19. Dolichol Diffusion, Human (Uterus), EC 3.6.1.43
   dolichol [endoplasmic reticulum] <=> dolichol [cytosol]

20. UDPglucose:dolichyl-phosphate beta-D-glucosyltransferase, EC 2.4.1.117
   dolichyl-phosphate + UDP-glucose => dolichyl-D-glucosyl-phosphate + UDP  (endoplasmic reticulum)
   Genes: ALG5

21. dolichyl beta-D-glucosyl phosphate:D-Glc-alpha-(1->3)-D-Man-alpha-(1->2)-D-Man-alpha-(1->2)-D-Man-alpha-(1->3)-[D-Man-alpha-(1->2)-D-Man-alpha-(1->3)-[D-Man-alpha-(1->2)-D-Man-alpha-(1->6)]-D-Man-alpha-(1->6)]-D-Man-beta-(1->4)-D-GlcNAc-beta-(1->4)-D-GlcNAc-diphosphodolichol alpha-1,3-glucosyltransferase, EC 2.4.1.265
   dolichyl-D-glucosyl-phosphate + G10598 => dolichyl-phosphate + G10599 + H+  (endoplasmic reticulum)
   Genes: ALG8

22. dolichyl beta-D-glucosyl phosphate:D-Glc-alpha-(1->3)-D-Glc-alpha-(1->3)-D-Man-alpha-(1->2)-D-Man-alpha-(1->2)-D-Man-alpha-(1->3)-[D-Man-alpha-(1->2)-D-Man-alpha-(1->3)-[D-Man-alpha-(1->2)-D-Man-alpha-(1->6)]-D-Man-alpha-(1->6)]-D-Man-beta-(1->4)-D-GlcNAc-beta-(1->4)-D-GlcNAc-diphosphodolichol alpha-1,2-glucosyltransferase, EC 2.4.1.256
   dolichyl-D-glucosyl-phosphate + G10599 => (Glc)3 (GlcNAc)2 (Man)9 (PP-Dol)1 + dolichyl-phosphate + H+  (endoplasmic reticulum)
   Genes: ALG10 or ALG10B or ALG8

23. MAR07285, EC 2.4.99.18
   (Glc)3 (GlcNAc)2 (Man)9 (PP-Dol)1 + [protein]-L-asparagine => (alpha-D-Glucosyl)3-(alpha-D-mannosyl)8-beta-D-mannosyl-diacetylchitobiosyl-L-asparagine (protein) + dolichyl-diphosphate + H+  (endoplasmic reticulum)
   Genes: (RPN2 and DAD1 and STT3A and RPN1 and DDOST) or (TUSC3 and RPN2 and DAD1 and STT3B and RPN1 and DDOST)

24. MAR07286, EC 3.2.1.106
   (alpha-D-Glucosyl)3-(alpha-D-mannosyl)8-beta-D-mannosyl-diacetylchitobiosyl-L-asparagine (protein) + H2O => (alpha-D-Glucosyl)2-(alpha-D-mannosyl)8-beta-D-mannosyl-diacetylchitobiosyl-L-asparagine (protein) + glucose  (endoplasmic reticulum)
   Genes: MOGS

25. MAR07287, EC 3.2.1.84
   (alpha-D-Glucosyl)2-(alpha-D-mannosyl)8-beta-D-mannosyl-diacetylchitobiosyl-L-asparagine (protein) + H2O => (alpha-D-Glucosyl)-(alpha-D-mannosyl)8-beta-D-mannosyl-diacetylchitobiosyl-L-asparagine (protein) + glucose  (endoplasmic reticulum)
   Genes: GANAB

26. MAR07288
   (alpha-D-Glucosyl)-(alpha-D-mannosyl)8-beta-D-mannosyl-diacetylchitobiosyl-L-asparagine (protein) + H2O => glucosyl-(alpha-D-mannosyl)7-beta-D-mannosyl-diacetylchitobiosyl-L-asparagine, isoform C (protein) + mannose  (endoplasmic reticulum)

27. MAR07291, EC 3.2.1.113
   glucosyl-(alpha-D-mannosyl)7-beta-D-mannosyl-diacetylchitobiosyl-L-asparagine, isoform C (protein) + H2O => glucosyl-(alpha-D-mannosyl)6-beta-D-mannosyl-diacetylchitobiosyl-L-asparagine (protein) + mannose  (endoplasmic reticulum)
   Genes: MAN1A1 or MAN1C1 or MAN1B1 or MAN1A2

28. MAR07289, EC 3.2.1.113
   (alpha-D-Glucosyl)-(alpha-D-mannosyl)8-beta-D-mannosyl-diacetylchitobiosyl-L-asparagine (protein) + H2O => glucosyl-(alpha-D-mannosyl)7-beta-D-mannosyl-diacetylchitobiosyl-L-asparagine, isoform B (protein) + mannose  (endoplasmic reticulum)
   Genes: MAN1A1 or MAN1C1 or MAN1B1 or MAN1A2

29. MAR07292
   glucosyl-(alpha-D-mannosyl)7-beta-D-mannosyl-diacetylchitobiosyl-L-asparagine, isoform B (protein) + H2O => glucosyl-(alpha-D-mannosyl)6-beta-D-mannosyl-diacetylchitobiosyl-L-asparagine (protein) + mannose  (endoplasmic reticulum)

30. MAR07290
   (alpha-D-Glucosyl)-(alpha-D-mannosyl)8-beta-D-mannosyl-diacetylchitobiosyl-L-asparagine (protein) + H2O => (alpha-D-mannosyl)8-beta-D-mannosyl-diacetylchitobiosyl-L-asparagine (protein) + glucose  (endoplasmic reticulum)

31. MAR07293, EC 3.2.1.113
   (alpha-D-mannosyl)8-beta-D-mannosyl-diacetylchitobiosyl-L-asparagine (protein) + H2O => (alpha-D-mannosyl)7-beta-D-mannosyl-diacetylchitobiosyl-L-asparagine, isoform B (protein) + mannose  (endoplasmic reticulum)
   Genes: MAN1A1 or MAN1C1 or MAN1B1 or MAN1A2

32. Dolichyl-diphosphate phosphohydrolase
   dolichyl-diphosphate + H2O => dolichyl-phosphate + H+ + Pi  (endoplasmic reticulum)
   Genes: DOLPP1

33. MAR08692
   dolichyl-D-glucosyl-phosphate + H2O => dolichyl-phosphate + glucose + H+  (endoplasmic reticulum)

34. Dolichyl-diphosphate phosphohydrolase, EC 3.6.1.43
   dolichyl-diphosphate + H2O => dolichyl-phosphate + H+ + Pi  (cytosol)
   Genes: DOLPP1

35. MAR07274, EC 2.4.1.258
   dolichyl-phosphate-D-mannose + G00006 => dolichyl-phosphate + G10595 + H+  (endoplasmic reticulum)
   Genes: ALG3

36. MAR07275, EC 2.4.1.259
   dolichyl-phosphate-D-mannose + G10595 => dolichyl-phosphate + G10596 + H+  (endoplasmic reticulum)
   Genes: (DPM1 and DPM2 and DPM3) or ALG9

37. MAR07276, EC 2.4.1.260
   dolichyl-phosphate-D-mannose + G10596 => dolichyl-phosphate + G10597 + H+  (endoplasmic reticulum)
   Genes: ALG12 or ALG3

38. MAR07277, EC 2.4.1.261
   dolichyl-phosphate-D-mannose + G10597 => dolichyl-phosphate + G00007 + H+  (endoplasmic reticulum)
   Genes: ALG9

39. MAR07301
   (alpha-D-Glucosyl)3-(alpha-D-mannosyl)8-beta-D-mannosyl-diacetylchitobiosyl-L-asparagine (protein) + 4 H2O => (alpha-D-mannosyl)7-beta-D-mannosyl-diacetylchitobiosyl-L-asparagine, isoform A (protein) + 3 glucose + mannose  (Golgi apparatus)

40. MAR07310, EC 3.2.1.113
   (alpha-D-mannosyl)7-beta-D-mannosyl-diacetylchitobiosyl-L-asparagine, isoform A (protein) + H2O => (alpha-D-mannosyl)6-beta-D-mannosyl-diacetylchitobiosyl-L-asparagine (protein) (A) + mannose  (Golgi apparatus)
   Genes: MAN1A1 or MAN1C1 or MAN1B1 or MAN1A2

41. MAR07315, EC 3.2.1.113
   (alpha-D-mannosyl)6-beta-D-mannosyl-diacetylchitobiosyl-L-asparagine (protein) (A) + H2O => (alpha-D-mannosyl)5-beta-D-mannosyl-diacetylchitobiosyl-L-asparagine (protein) (C) + mannose  (Golgi apparatus)
   Genes: MAN1A1 or MAN1C1 or MAN1B1 or MAN1A2

42. MAR07320, EC 3.2.1.113
   (alpha-D-mannosyl)5-beta-D-mannosyl-diacetylchitobiosyl-L-asparagine (protein) (C) + H2O => (alpha-D-mannosyl)4-beta-D-mannosyl-diacetylchitobiosyl-L-asparagine (protein) + mannose  (Golgi apparatus)
   Genes: MAN1A1 or MAN1C1 or MAN1B1 or MAN1A2

43. MAR07323, EC 2.4.1.101
   (alpha-D-mannosyl)4-beta-D-mannosyl-diacetylchitobiosyl-L-asparagine (protein) + UDP-N-acetylglucosamine => H+ + nm4masn + UDP  (Golgi apparatus)
   Genes: MGAT1

44. MAR07324, EC 3.2.1.114
   2 H2O + nm4masn => 2 mannose + nm2masn  (Golgi apparatus)
   Genes: MAN2A1 or MAN2A2

45. MAR07325, EC 2.4.1.143
   nm2masn + UDP-N-acetylglucosamine => H+ + n2m2masn + UDP  (Golgi apparatus)
   Genes: MGAT2

46. MAR07326, EC 2.4.1.144
   n2m2masn + UDP-N-acetylglucosamine => H+ + n2m2nmasn + UDP  (Golgi apparatus)
   Genes: MGAT3

47. MAR07327, EC 2.4.1.145
   n2m2masn + UDP-N-acetylglucosamine => G00020 + H+ + UDP  (Golgi apparatus)
   Genes: MGAT4A or MGAT4B or MGAT4C

48. MAR07328, EC 2.4.1.155
   G00020 + UDP-N-acetylglucosamine => G00021 + H+ + UDP  (Golgi apparatus)
   Genes: MGAT5

49. MAR07329, EC 2.4.1.201
   G00021 + UDP-N-acetylglucosamine => G00022 + H+ + UDP  (Golgi apparatus)
   Genes: MGAT4C
   Evidence: PMID 10570912

50. MAR07332, EC 2.4.1.68
   GDP-L-fucose + n2m2masn => fn2m2masn + GDP + H+  (Golgi apparatus)
   Genes: FUT8

51. MAR07333, EC 2.4.1.38
   fn2m2masn + 2 UDP-galactose => 2 H+ + l2fn2m2masn + 2 UDP  (Golgi apparatus)
   Genes: B4GALT1 or B4GALT2 or B4GALT5 or B4GALT3

52. MAR07334, EC 2.4.99.1
   2 CMP-N-acetylneuraminate + l2fn2m2masn => 2 CMP + 2 H+ + PA6  (Golgi apparatus)
   Genes: ST6GAL1 or ST6GAL2

53. MAR08693, EC 2.4.1.145
   n2m2masn + UDP-N-acetylglucosamine => H+ + n3m2masn + UDP  (Golgi apparatus)
   Genes: MGAT4A or MGAT4B or MGAT4C

54. MAR08694, EC 2.4.1.155
   n3m2masn + UDP-N-acetylglucosamine => H+ + n4m2masn + UDP  (Golgi apparatus)
   Genes: MGAT5

55. MAR08695
   n4m2masn + UDP-N-acetylglucosamine => H+ + n5m2masn + UDP  (Golgi apparatus)

56. MAR07313, EC 3.2.1.113
   (alpha-D-mannosyl)7-beta-D-mannosyl-diacetylchitobiosyl-L-asparagine, isoform A (protein) + H2O => (alpha-D-mannosyl)6-beta-D-mannosyl-diacetylchitobiosyl-L-asparagine (protein) (C) + mannose  (Golgi apparatus)
   Genes: MAN1A1 or MAN1C1 or MAN1B1 or MAN1A2

57. MAR07319, EC 3.2.1.113
   (alpha-D-mannosyl)6-beta-D-mannosyl-diacetylchitobiosyl-L-asparagine (protein) (C) + H2O => (alpha-D-mannosyl)5-beta-D-mannosyl-diacetylchitobiosyl-L-asparagine (protein) (C) + mannose  (Golgi apparatus)
   Genes: MAN1A1 or MAN1C1 or MAN1B1 or MAN1A2

58. MAR07302
   (alpha-D-Glucosyl)2-(alpha-D-mannosyl)8-beta-D-mannosyl-diacetylchitobiosyl-L-asparagine (protein) + 3 H2O => (alpha-D-mannosyl)7-beta-D-mannosyl-diacetylchitobiosyl-L-asparagine, isoform A (protein) + 2 glucose + mannose  (Golgi apparatus)

59. MAR07303
   (alpha-D-Glucosyl)-(alpha-D-mannosyl)8-beta-D-mannosyl-diacetylchitobiosyl-L-asparagine (protein) + 2 H2O => (alpha-D-mannosyl)7-beta-D-mannosyl-diacetylchitobiosyl-L-asparagine, isoform A (protein) + glucose + mannose  (Golgi apparatus)

60. MAR07304
   glucosyl-(alpha-D-mannosyl)7-beta-D-mannosyl-diacetylchitobiosyl-L-asparagine, isoform C (protein) + 2 H2O => (alpha-D-mannosyl)6-beta-D-mannosyl-diacetylchitobiosyl-L-asparagine (protein) (C) + glucose + mannose  (Golgi apparatus)

61. MAR07305
   glucosyl-(alpha-D-mannosyl)7-beta-D-mannosyl-diacetylchitobiosyl-L-asparagine, isoform B (protein) + 2 H2O => (alpha-D-mannosyl)6-beta-D-mannosyl-diacetylchitobiosyl-L-asparagine (protein) (B2) + glucose + mannose  (Golgi apparatus)

62. MAR07317, EC 3.2.1.113
   (alpha-D-mannosyl)6-beta-D-mannosyl-diacetylchitobiosyl-L-asparagine (protein) (B2) + H2O => (alpha-D-mannosyl)5-beta-D-mannosyl-diacetylchitobiosyl-L-asparagine (protein) (B1) + mannose  (Golgi apparatus)
   Genes: MAN1A1 or MAN1C1 or MAN1B1 or MAN1A2

63. MAR07321, EC 3.2.1.113
   (alpha-D-mannosyl)5-beta-D-mannosyl-diacetylchitobiosyl-L-asparagine (protein) (B1) + H2O => (alpha-D-mannosyl)4-beta-D-mannosyl-diacetylchitobiosyl-L-asparagine (protein) + mannose  (Golgi apparatus)
   Genes: MAN1A1 or MAN1C1 or MAN1B1 or MAN1A2

64. MAR07318, EC 3.2.1.113
   (alpha-D-mannosyl)6-beta-D-mannosyl-diacetylchitobiosyl-L-asparagine (protein) (B2) + H2O => (alpha-D-mannosyl)5-beta-D-mannosyl-diacetylchitobiosyl-L-asparagine (protein) (B2) + mannose  (Golgi apparatus)
   Genes: MAN1A1 or MAN1C1 or MAN1B1 or MAN1A2

65. MAR07322, EC 3.2.1.113
   (alpha-D-mannosyl)5-beta-D-mannosyl-diacetylchitobiosyl-L-asparagine (protein) (B2) + H2O => (alpha-D-mannosyl)4-beta-D-mannosyl-diacetylchitobiosyl-L-asparagine (protein) + mannose  (Golgi apparatus)
   Genes: MAN1A1 or MAN1C1 or MAN1B1 or MAN1A2

66. MAR07306
   glucosyl-(alpha-D-mannosyl)6-beta-D-mannosyl-diacetylchitobiosyl-L-asparagine (protein) + 2 H2O => (alpha-D-mannosyl)5-beta-D-mannosyl-diacetylchitobiosyl-L-asparagine (protein) (B1) + glucose + mannose  (Golgi apparatus)

67. MAR07308, EC 3.2.1.113
   (alpha-D-mannosyl)8-beta-D-mannosyl-diacetylchitobiosyl-L-asparagine (protein) + H2O => (alpha-D-mannosyl)7-beta-D-mannosyl-diacetylchitobiosyl-L-asparagine, isoform A (protein) + mannose  (Golgi apparatus)
   Genes: MAN1A1 or MAN1C1 or MAN1B1 or MAN1A2

68. MAR07309, EC 3.2.1.113
   (alpha-D-mannosyl)8-beta-D-mannosyl-diacetylchitobiosyl-L-asparagine (protein) + H2O => (alpha-D-mannosyl)7-beta-D-mannosyl-diacetylchitobiosyl-L-asparagine, isoform C (protein) + mannose  (Golgi apparatus)
   Genes: MAN1A1 or MAN1C1 or MAN1B1 or MAN1A2

69. MAR07314, EC 3.2.1.113
   (alpha-D-mannosyl)7-beta-D-mannosyl-diacetylchitobiosyl-L-asparagine, isoform C (protein) + H2O => (alpha-D-mannosyl)6-beta-D-mannosyl-diacetylchitobiosyl-L-asparagine (protein) (C) + mannose  (Golgi apparatus)
   Genes: MAN1A1 or MAN1C1 or MAN1B1 or MAN1A2

70. MAR07311, EC 3.2.1.113
   (alpha-D-mannosyl)7-beta-D-mannosyl-diacetylchitobiosyl-L-asparagine, isoform B (protein) + H2O => (alpha-D-mannosyl)6-beta-D-mannosyl-diacetylchitobiosyl-L-asparagine (protein) (B1) + mannose  (Golgi apparatus)
   Genes: MAN1A1 or MAN1C1 or MAN1B1 or MAN1A2

71. MAR07316, EC 3.2.1.113
   (alpha-D-mannosyl)6-beta-D-mannosyl-diacetylchitobiosyl-L-asparagine (protein) (B1) + H2O => (alpha-D-mannosyl)5-beta-D-mannosyl-diacetylchitobiosyl-L-asparagine (protein) (B1) + mannose  (Golgi apparatus)
   Genes: MAN1A1 or MAN1C1 or MAN1B1 or MAN1A2

72. MAR07312, EC 3.2.1.113
   (alpha-D-mannosyl)7-beta-D-mannosyl-diacetylchitobiosyl-L-asparagine, isoform B (protein) + H2O => (alpha-D-mannosyl)6-beta-D-mannosyl-diacetylchitobiosyl-L-asparagine (protein) (B2) + mannose  (Golgi apparatus)
   Genes: MAN1A1 or MAN1C1 or MAN1B1 or MAN1A2

73. MAR07580, EC 3.2.1.51
   H2O + PA6 => 6-deoxy-L-galactose + de-Fuc form of PA6  (extracellular)
   Genes: FUCA2 or FUCA1

74. MAR07582, EC 3.2.1.51
   H2O + PA6 => 6-deoxy-L-galactose + de-Fuc form of PA6  (lysosome)
   Genes: FUCA2 or FUCA1

75. MAR07574, EC 3.5.1.26
   de-Fuc form of PA6 + H2O => [protein]-L-asparagine + de-Fuc form of PA6 (wo peptide linkage)  (lysosome)
   Genes: AGA

76. MAR07575, EC 3.2.1.96
   de-Fuc form of PA6 (wo peptide linkage) + H2O => de-Fuc, GlcNAc removed PA6 (wo peptide linkage) + N-acetylglucosamine  (lysosome)
   Genes: ENGASE

77. MAR07576, EC 3.4.16.5, 3.2.1.18, 3.2.1.23
   de-Fuc, GlcNAc removed PA6 (wo peptide linkage) + 2 H2O => l2n2m2mn + 2 N-acetylneuraminate  (lysosome)
   Genes: CTSA or NEU2 or NEU3 or GLB1 or NEU4 or NEU1

78. MAR07577, EC 3.1.6.4, 3.2.1.18, 3.2.1.23, 3.4.16.5
   2 H2O + l2n2m2mn => 2 galactose + n2m2mn  (lysosome)
   Genes: CTSA and GALNS and GLB1 and NEU1

79. MAR07578, EC 3.2.1.52
   2 H2O + n2m2mn => (alpha-D-mannosyl)2-beta-D-mannosyl-N-acetylglucosamine + 2 N-acetylglucosamine  (lysosome)
   Genes: HEXB or HEXD or HEXA

80. MAR07428, EC 3.2.1.24
   (alpha-D-mannosyl)2-beta-D-mannosyl-N-acetylglucosamine + 2 H2O => beta-1,4-mannose-N-acetylglucosamine + 2 mannose  (lysosome)
   Genes: MAN2B2 or MAN2B1 or MAN2C1

81. MAR07429, EC 3.2.1.25
   beta-1,4-mannose-N-acetylglucosamine + H2O => mannose + N-acetylglucosamine  (lysosome)
   Genes: MANBA

82. MAR07585, EC 3.5.1.26
   H2O + n2m2nmasn => [protein]-L-asparagine + n2m2nm  (lysosome)
   Genes: AGA

83. MAR07586
   H2O + n2m2nm => n2m2nmn + N-acetylglucosamine  (lysosome)
   Genes: ENGASE

84. MAR07587, EC 3.2.1.52
   3 H2O + n2m2nmn => (alpha-D-mannosyl)2-beta-D-mannosyl-N-acetylglucosamine + 3 N-acetylglucosamine  (lysosome)
   Genes: HEXB or HEXD or HEXA

85. Alpha-Mannosidase, EC 3.2.1.24
   2 H2O + (alpha-D-mannosyl)2-beta-D-mannosyl-N-acetylglucosamine => 2 mannose + beta-1,4-mannose-N-acetylglucosamine  (cytosol)
   Genes: MAN2C1

86. Endo-Beta-N-Acetylglucosaminidase, EC 3.2.1.96
   H2O + de-Fuc form of PA6 (wo peptide linkage) => N-acetylglucosamine + de-Fuc, GlcNAc removed PA6 (wo peptide linkage)  (cytosol)
   Genes: ENGASE
   Evidence: PMID 12114544

87. Sialidase, EC 3.2.1.18
   2 H2O + de-Fuc, GlcNAc removed PA6 (wo peptide linkage) => 2 N-acetylneuraminate + l2n2m2mn  (cytosol)
   Genes: NEU2 or NEU4
   Evidence: PMID 10191093

88. Endo-Beta-N-Acetylglucosaminidase, EC 3.2.1.96
   H2O + n2m2nm => N-acetylglucosamine + n2m2nmn  (cytosol)
   Genes: ENGASE
   Evidence: PMID 12114544

89. Endomannosidase (Glc1Man-Producing), Golgi Apparatus
   (alpha-D-Glucosyl)-(alpha-D-mannosyl)8-beta-D-mannosyl-diacetylchitobiosyl-L-asparagine (protein) + H2O => (alpha-D-mannosyl)7-beta-D-mannosyl-diacetylchitobiosyl-L-asparagine, isoform A (protein) + Glucose-1,3-Mannose Oligosaccharide  (Golgi apparatus)
   Evidence: PMID 11007802, 12770767

90. Endomannosidase (Glc2Man-Producing), Golgi Apparatus, EC 3.2.1.96
   (alpha-D-Glucosyl)2-(alpha-D-mannosyl)8-beta-D-mannosyl-diacetylchitobiosyl-L-asparagine (protein) + H2O => (alpha-D-mannosyl)7-beta-D-mannosyl-diacetylchitobiosyl-L-asparagine, isoform A (protein) + (2)[Glucose-1,3]-Mannose Oligosaccharide  (Golgi apparatus)
   Evidence: PMID 11007802, 12770767

91. Endomannosidase (Glc3Man-Producing), Golgi Apparatus, EC 3.2.1.96
   (alpha-D-Glucosyl)3-(alpha-D-mannosyl)8-beta-D-mannosyl-diacetylchitobiosyl-L-asparagine (protein) + H2O => (alpha-D-mannosyl)7-beta-D-mannosyl-diacetylchitobiosyl-L-asparagine, isoform A (protein) + Glucose-1,2-(2)[Glucose-1,3]-Mannose Oligosaccharide  (Golgi apparatus)
   Evidence: PMID 11007802, 12770767

92. Endomannosidase (M6Masnc-Producing), Golgi Apparatus, EC 3.2.1.96
   glucosyl-(alpha-D-mannosyl)7-beta-D-mannosyl-diacetylchitobiosyl-L-asparagine, isoform C (protein) + H2O => (alpha-D-mannosyl)6-beta-D-mannosyl-diacetylchitobiosyl-L-asparagine (protein) (C) + Glucose-1,3-Mannose Oligosaccharide  (Golgi apparatus)
   Evidence: PMID 11007802

93. Endomannosidase (M6Masnb2-Producing), Golgi Apparatus, EC 3.2.1.96
   glucosyl-(alpha-D-mannosyl)7-beta-D-mannosyl-diacetylchitobiosyl-L-asparagine, isoform B (protein) + H2O => (alpha-D-mannosyl)6-beta-D-mannosyl-diacetylchitobiosyl-L-asparagine (protein) (B2) + Glucose-1,3-Mannose Oligosaccharide  (Golgi apparatus)

94. Endomannosidase (M5Masnb1-Producing), Golgi Apparatus, EC 3.2.1.96
   glucosyl-(alpha-D-mannosyl)6-beta-D-mannosyl-diacetylchitobiosyl-L-asparagine (protein) + H2O => (alpha-D-mannosyl)5-beta-D-mannosyl-diacetylchitobiosyl-L-asparagine (protein) (B1) + Glucose-1,3-Mannose Oligosaccharide  (Golgi apparatus)

95. Farnesyltranstransferase (Trans, Trans, Cis-Geranylgeranyl Diphosphate-Generating), EC 6.3.2.17
   farnesyl-PP + isopentenyl-pPP => PPi + trans,trans,cis-geranyl-geranyl-pp  (cytosol)

Genes: GGPS1, FDPS, DHDDS, DOLPP1, ALG10, DOLK, DPAGT1, ALG13, ALG14, ALG1, ALG2, ALG11, DPM1, DPM2, DPM3, ALG12, ALG3, ALG9, ALG5, ALG6, ALG8, ALG10B, RPN2, DAD1, STT3A, RPN1, DDOST, TUSC3, STT3B, MOGS, GANAB, MAN1A1, MAN1C1, MAN1B1, MAN1A2, MGAT1, MAN2A1, MAN2A2, MGAT2, MGAT3, MGAT4A, MGAT4B, MGAT4C, MGAT5, FUT8, B4GALT1, B4GALT2, B4GALT5, B4GALT3, ST6GAL1, ST6GAL2, MAN2B2, MAN2B1, MAN2C1, MANBA, AGA, ENGASE, CTSA, NEU2, NEU3, GLB1, NEU4, NEU1, GALNS, HEXB, HEXD, HEXA, FUCA2, FUCA1